Carbohydrates and related molecules in an organism or community that the file does not name
Subsystem of SRR9274838.asm1 (Gibbons-Lab/2021_microbiome_course_data), a genome-scale metabolic model of an organism or community that the file does not name. It holds 11 reactions and 6 genes.
The model file names no subsystems; reactions are grouped by the subsystem or pathway that their identifiers have in BiGG, VMH, KEGG or MetaCyc, so a group may be only a fragment of its pathway.

reaction | equation | compartment | EC | gene rule | PMID
ALDD3: Aldehyde dehydrogenase  propanal  NAD | H2O + NAD+ + Propanal → 2 H+ + NADH + Propionate (n-C3:0) | cytosol | - | k141_150_115 | -
ALDD31_1: Aldehyde dehydrogenase  aminoacetaldehyde  NAD | Aminoacetaldehyde C2H5NO + H2O + NAD+ → Glycine + 2 H+ + NADH | cytosol | - | k141_150_115 | -
ALDD4x: Aldehyde dehydrogenase  methylmalonate semialdehyde  NAD | H2O + S Methylmalonate semialdehyde + NAD+ → 2 H+ + Methylmalonate + NADH | cytosol | - | k141_150_115 | -
ALDD6: Aldehyde dehydrogenase  hexanal  NAD | H2O + Hexanal + NAD+ → 2 H+ + Hexanoate (n-C6:0) + NADH | cytosol | 1.2.1.3, 1.2.1.36, 1.2.1.48, 1.2.1.5 | k141_150_115 | -
GALCTD_1: Galactarate dehydratase | D Galactarate → 5 Dehydro 4 deoxy D glucarate + H2O | cytosol | 4.2.1.42 | k141_104_100 | -
GLCRAL_1: 5 dehydro 4 deoxyglucarate aldolase | 5 Dehydro 4 deoxy D glucarate → 2 Hydroxy 3 oxopropanoate + Pyruvate | cytosol | 4.1.2.20 | - | -
HOXPRx: 2 hydroxy 3 oxopropionate reductase  NAD | (R)-Glycerate + NAD+ ⇌ 2 Hydroxy 3 oxopropanoate + H+ + NADH | cytosol | 1.1.1.60 | - | -
INSCR: Inositol catabolic reactions  lumped | 2-Inosose + ATP → ADP + Dihydroxyacetone phosphate + 2 H+ + Malonate semialdehyde | cytosol | - | k141_166_55 | -
LAAF: Alpha N arabinofuranosidase | Alpha L Arabinan + 3 H2O → 3 L-Arabinose | extracellular space | - | k141_12_66 | -
PGMT_B: B phosphoglucomutase | Beta D glucose 6 phosphate ⇌ Beta D Glucose 1 phosphate | cytosol | 5.4.2.6 | k141_12_12 | -
SUCD5_BS: Succinate dehydrogenase | FADH2 [cytosol] + 2 H+ [extracellular space] + Menaquinone 7 [cytosol] → FAD [cytosol] + 2 H+ [cytosol] + Menaquinol 7 [cytosol] | several | - | k141_69_57 | -